Organism: Bos taurus
Category: Metabolic

## Summary
A triglyceride (TG, triacylglycerol, TAG, or triacylglyceride) is an ester derived from glycerol and three fatty acids. Triglycerides are the main constituents of body fat in humans and other animals, as well as vegetable fat. They are also present in the blood to enable the bidirectional transference of adipose fat and blood glucose from the liver, and are a major component of human skin oils (Wikipedia). De novo biosynthesis of triglycerides is also known as the phosphatidic acid pathway, and it is mainly associated with the liver and adipose tissue. All membrane-localized enzymes are coloured dark green in the image. First, dihydroxyacetone phosphate (or glycerone phosphate) from glycolysis is used by the cytosolic enzyme glycerol-3-phosphate dehydrogenase [NAD(+)] to synthesize sn-glycerol 3-phosphate. Second, the mitochondrial outer membrane enzyme glycerol-3-phosphate acyltransferase esterifies an acyl-group to the sn-1 position of sn-glycerol 3-phosphate to form 1-acyl-sn-glycerol 3-phosphate (lysophosphatidic acid or LPA). The next three steps are localized to the endoplasmic reticulum membrane. The enzyme 1-acyl-sn-glycerol-3-phosphate acyltransferase converts LPA into phosphatidic acid (1,2-diacyl-sn-glycerol 3-phosphate) by esterifying an acyl-group to the sn-2 position of the glycerol backbone. Next, magnesium-dependent phosphatidate phosphatase catalyzes the conversion of phosphatidic acid into diacylglycerol. Last, the enzyme diacylglycerol O-acyltransferase synthesizes triacylglycerol from diacylglycerol and a fatty acyl-CoA.

## Proteins
Glycerol-3-phosphate dehydrogenase [NAD(+)], cytoplasmic (GPD1, Q5EA88); Dihydroxyacetone phosphate acyltransferase (GNPAT, A4IF87); Lipin 1 (LPIN1, E1BPE8); Diacylglycerol O-acyltransferase 1 (DGAT1, Q8MK44); 1-acyl-sn-glycerol-3-phosphate acyltransferase alpha (AGPAT1, Q95JH2)

## Metabolites
Arachidonyl-CoA; Coenzyme A; DG(14:1(9Z)/15:0/0:0); Dihydroxyacetone phosphate; Glycerol 3-phosphate; Hydrogen Ion; LPA(14:1(9Z)/0:0); Myristoleoyl-CoA; NAD; NADH; PA(14:1(9Z)/15:0); Pentadecanoyl-CoA; Phosphate; TG(14:1(9Z)/15:0/20:4(5Z,8Z,11Z,14Z)); Water

## Steps
1. NADH + Dihydroxyacetone phosphate + Hydrogen Ion => NAD + Glycerol 3-phosphate; catalysed by Glycerol-3-phosphate dehydrogenase [NAD(+)], cytoplasmic (GPD1)
2. Myristoleoyl-CoA + Glycerol 3-phosphate => Coenzyme A + LPA(14:1(9Z)/0:0); catalysed by Dihydroxyacetone phosphate acyltransferase (GNPAT)
3. Transport: LPA(14:1(9Z)/0:0) [Mitochondrial Outer Membrane] => LPA(14:1(9Z)/0:0) [Endoplasmic Reticulum Membrane]
4. Pentadecanoyl-CoA + LPA(14:1(9Z)/0:0) => Coenzyme A + PA(14:1(9Z)/15:0); catalysed by 1-acyl-sn-glycerol-3-phosphate acyltransferase alpha (AGPAT1)
5. Water + PA(14:1(9Z)/15:0) => DG(14:1(9Z)/15:0/0:0) + Phosphate; catalysed by Lipin 1 (LPIN1)
6. Arachidonyl-CoA + DG(14:1(9Z)/15:0/0:0) => Coenzyme A + TG(14:1(9Z)/15:0/20:4(5Z,8Z,11Z,14Z)); catalysed by Diacylglycerol O-acyltransferase 1 (DGAT1)

## Linked pathways
Glycolysis via Dihydroxyacetone phosphate

Pathway: De Novo Triacylglycerol Biosynthesis TG(14:1(9Z)/15:0/20:4(5Z,8Z,11Z,14Z)) (SMP0073130, PW074146)